AGORA2 Clostridioides difficile M120: Tryptophan metabolism
Organism: Clostridioides difficile M120
13 reactions and 12 genes.

reaction | equation | compartment | EC | gene rule | PMID
3-Hydroxykynurenamine Decarboxy-Lyase | 3-hydroxy-L-kynurenine + H+ -> 3-Hydroxykynurenamine + CO2 | cytosol | 1.1.1.59 | WP_003416436.1 | -
5-Hydroxyindoleacetaldehyde:Oxygen Oxidoreductase | (5-hydroxyindol-3-yl)acetaldehyde + H2O + O2 -> 5-Hydroxyindoleacetate + Hydrogen peroxide + H+ | cytosol | 1.2.3.1 | WP_003424365.1 or WP_003424352.1 or WP_003424423.1 | -
Acetyl Coenzyme A C-Acetyltransferase | 2 Acetyl-CoA <-> Acetoacetyl-CoA + CoA | cytosol | 2.3.1.9 | CDIFFM120_RS15665 or (WP_003418899.1 or CDIFFM120_RS05975 or CDIFFM120_RS15665 or CDIFFM120_RS14390) | -
anthranilate synthase | chorismate + L-glutamine -> anthranilate + L-glutamate + H+ + Pyruvate | cytosol | 4.1.3.27 | - | -
anthranilate phosphoribosyltransferase | anthranilate + 5-Phospho-alpha-D-ribose 1-diphosphate -> Diphosphate + N-(5-Phospho-D-ribosyl)anthranilate | cytosol | 2.4.2.18 | - | -
phosphoribosylanthranilate isomerase | N-(5-Phospho-D-ribosyl)anthranilate <-> 1-(2-Carboxyphenylamino)-1-deoxy-D-ribulose 5-phosphate | cytosol | 5.3.1.24 | - | -
indole-3-glycerol-phosphate synthase | 1-(2-Carboxyphenylamino)-1-deoxy-D-ribulose 5-phosphate + H+ -> C-(3-Indolyl)-glycerol 3-phosphate + CO2 + H2O | cytosol | 4.1.1.48 | - | -
(1S,2R)-1-C-(indol-3-yl)glycerol 3-phosphate | C-(3-Indolyl)-glycerol 3-phosphate <-> Glyceraldehyde 3-phosphate + Indole | cytosol | 4.2.1.20 | WP_041160427.1 or CDIFFM120_RS17875 | -
tryptophan synthase (indole) | Indole + L-serine -> H2O + L-tryptophan | cytosol | 4.2.1.122, 4.2.1.20 | CDIFFM120_RS17875 or WP_041160427.1 | -
Tryptophan deamination, forming indole-3-propionate (hypothetical reaction) | H+ + NADH + L-tryptophan -> Indole-3-propionate + NAD+ + Ammonium | cytosol | - | - | -
5-(2-Formylethyl)-4,6-dihydroxypicolinate: NADP+ Oxidoreductase | 5-(beta-Formylethyl)-4,6-dihydroxypicolinate + H2O + NADP+ <-> 5-(beta-Carboxyethyl)-4,6-dihydroxypicolinate + 2 H+ + NADPH | cytosol | - | KNZ77_RS16025 [WP_003422061.1] or CDIFFM120_RS17025 | -
5-(2-Formylethyl)-4,6-dihydroxypicolinate: NAD+ Oxidoreductase | 5-(beta-Formylethyl)-4,6-dihydroxypicolinate + H2O + NAD+ <-> 5-(beta-Carboxyethyl)-4,6-dihydroxypicolinate + 2 H+ + NADH | cytosol | - | CDIFFM120_RS17025 or KNZ77_RS16025 [WP_003422061.1] | -
3-Hydroxyanthranilate carboxylyase | 3-hydroxyanthranilate <-> 2-Aminophenol + CO2 | cytosol | - | WP_003416436.1 | -